EciJR904TKs_sbml2_fluxbounds-fixed-v1 (JBEI/limitfluxtocore): Valine, leucine, and isoleucine metabolism
Organism: Escherichia coli str. K-12 substr. MG1655
13 reactions and 17 genes.
The model file names no subsystems; reactions are grouped by the subsystem or pathway that their identifiers have in BiGG, VMH, KEGG or MetaCyc, so a group may be only a fragment of its pathway.

1. acetolactate synthase (ACLS), EC 2.2.1.6
   H + 2 Pyruvate -> S 2 Acetolactate + CO2  (cytosol)
   Genes: (ilvN and ilvB) or (ilvG and ilvG and ilvM) or (ilvI and ilvH)

2. dihydroxy acid dehydratase 2 3 dihydroxy 3 methylbutanoate (DHAD1), EC 4.2.1.9
   R 2 3 Dihydroxy 3 methylbutanoate -> H2O + 3 Methyl 2 oxobutanoate  (cytosol)
   Genes: ilvD

3. 2 isopropylmalate synthase (IPPS), EC 2.3.3.13
   Acetyl CoA + H2O + 3 Methyl 2 oxobutanoate -> 3 Carboxy 3 hydroxy 4 methylpentanoate + CoA + H  (cytosol)
   Genes: leuA

4. 2 isopropylmalate hydratase (IPPMIb), EC 4.2.1.33
   H2O + 2 Isopropylmaleate <-> 3 Carboxy 3 hydroxy 4 methylpentanoate  (cytosol)
   Genes: leuD and leuC

5. valine transaminase (VALTA), EC 2.6.1.42, 2.6.1.6
   L Valine + 2 Oxoglutarate <-> L Glutamate + 3 Methyl 2 oxobutanoate  (cytosol)
   Genes: ilvE

6. isoleucine transaminase (ILETA), EC 2.6.1.42
   L Isoleucine + 2 Oxoglutarate <-> L Glutamate + S 3 Methyl 2 oxopentanoate  (cytosol)
   Genes: ilvE

7. leucine transaminase irreversible (LEUTAi), EC 2.6.1.42, 2.6.1.6, 2.6.1.67
   L Glutamate + 4 Methyl 2 oxopentanoate -> L Leucine + 2 Oxoglutarate  (cytosol)
   Genes: ilvE or tyrB

8. Dihydroxy acid dehydratase 2 3 dihydroxy 3 methylpentanoate (DHAD2), EC 4.2.1.9
   R 2 3 Dihydroxy 3 methylpentanoate -> H2O + S 3 Methyl 2 oxopentanoate  (cytosol)
   Genes: ilvD

9. 3 isopropylmalate dehydrogenase (IPMD), EC 1.1.1.85
   3 Carboxy 2 hydroxy 4 methylpentanoate + NAD+ -> 3 Carboxy 4 methyl 2 oxopentanoate + Nicotinamide adenine dinucleotide reduced + H  (cytosol)
   Genes: leuB

10. 2 Oxo 4 methyl 3 carboxypentanoate decarboxylation (OMCDC), EC 1.1.1.85
   3 Carboxy 4 methyl 2 oxopentanoate + H -> CO2 + 4 Methyl 2 oxopentanoate  (cytosol)
   Genes: leuB

11. 3 isopropylmalate dehydratase (IPPMIa), EC 4.2.1.33
   3 Carboxy 2 hydroxy 4 methylpentanoate <-> H2O + 2 Isopropylmaleate  (cytosol)
   Genes: leuD and leuC

12. L threonine deaminase (THRD_L), EC 4.3.1.19
   L Threonine -> Ammonium + 2 Oxobutanoate  (cytosol)
   Genes: tdcB or sdaA or sdaB or ilvA

13. 2 aceto 2 hydroxybutanoate synthase (ACHBS), EC 2.2.1.6
   Pyruvate + 2 Oxobutanoate + H -> CO2 + S 2 Aceto 2 hydroxybutanoate  (cytosol)
   Genes: (ilvN and ilvB) or (ilvG and ilvG and ilvM) or (ilvI and ilvH)

Genes: ilvN, ilvB, ilvG, ilvM, ilvI, ilvH, ilvD, ilvE, leuB, leuD, leuC, leuA, tyrB, tdcB, sdaA, sdaB, ilvA